AGORA2 Streptococcus pneumoniae SP195: Nucleotide interconversion
Organism: Streptococcus pneumoniae SP195
54 reactions and 26 genes.

reaction | equation | compartment | EC | gene rule | PMID
Adenylate Kinase | AMP + ATP ⇌ 2 ADP | cytosol | 2.7.4.3 | 453363.4.1648_17.peg | -
adenylate kinase (Inorganic triphosphate) | AMP + triphosphate(5-) ⇌ ADP + Diphosphate | cytosol | 2.7.4.3 | SP195_RS11560 | -
Adentylate Kinase (GTP) | AMP + GTP ⇌ ADP + GDP | cytosol | 2.7.4.10, 2.7.4.4 | 453363.4.1648_17.peg | -
Adenylate Cyclase | ATP → 3,5-cyclic AMP(1-) + Diphosphate | cytosol | 4.6.1.1 | SP195_RS08290 or SP195_RS08290 | -
ADPribose Diphosphatase | ADPribose + Water → AMP + 2 proton + alpha-D-Ribose 5-phosphate | cytosol | 3.6.1.13 | SP195_RS13890 | -
3, 5-Bisphosphate Nucleotidase | Water + adenosine 3,5-bismonophosphate(4-) → AMP + hydrogenphosphate | cytosol | 3.1.3.7, 3.1.3.97 | - | -
ATPcytidine 5-Phosphotransferase | ATP + Cytidine → ADP + CMP + proton | cytosol | 2.7.1.213, 2.7.1.48 | SP195_RS08685 | -
cytidine kinase (GTP) | Cytidine + GTP → CMP + GDP + proton | cytosol | 2.7.1.213, 2.7.1.48 | SP195_RS08685 | -
Cytidylate Kinase (CMP) | ATP + CMP ⇌ ADP + CDP | cytosol | 2.7.4.14, 2.7.4.25 | SP195_RS07180 | -
adenylate kinase (CTP) | AMP + CTP ⇌ ADP + CDP | cytosol | - | 453363.4.1648_17.peg | -
Nucleoside-Diphosphate Kinase (ATP:CDP) | ATP + CDP ⇌ ADP + CTP | cytosol | 2.7.4.6 | SP195_RS12835 | -
ribonucleoside-triphosphate reductase (CTP) | CTP + Reduced thioredoxin → dCTP + Water + Oxidized thioredoxin | cytosol | 1.17.4.2 | SP195_RS11425 | -
adenylate kinase (dCTP) | AMP + dCTP ⇌ ADP + dCDP | cytosol | - | 453363.4.1648_17.peg | -
Cytidylate Kinase (dCMP) | ATP + dCMP ⇌ ADP + dCDP | cytosol | 2.7.4.13, 2.7.4.14, 2.7.4.25 | SP195_RS07180 | -
Nucleoside-Diphosphate Kinase (ATP:dCDP) | ATP + dCDP ⇌ ADP + dCTP | cytosol | 2.7.4.6 | SP195_RS12835 | -
Ribonucleoside-Diphosphate Reductase (CDP) | CDP + Reduced thioredoxin → dCDP + Water + Oxidized thioredoxin | cytosol | 1.17.4.1 | SP195_RS10090 and SP195_RS08560 and SP195_RS08565 | -
Deoxyguanylate Kinase (dGMP:ATP) | ATP + dGMP ⇌ ADP + dGDP | cytosol | 2.7.4.12, 2.7.4.13, 2.7.4.8 | SP195_RS06610 | -
adenylate kinase (dGTP) | AMP + dGTP ⇌ ADP + dGDP | cytosol | - | 453363.4.1648_17.peg | -
Nucleoside-Diphosphate Kinase (ATP:dGDP) | ATP + dGDP ⇌ ADP + dGTP | cytosol | 2.7.4.6 | SP195_RS12835 | -
Deoxyuridine Kinase (ATP:Deoxyuridine) | ATP + Deoxyuridine → ADP + dUMP + proton | cytosol | 2.7.1.145, 2.7.1.21 | SP195_RS07905 | -
Thymidylate Synthase | dUMP + 5,10-Methylenetetrahydrofolate → 7,8-Dihydrofolate + dTMP | cytosol | 2.1.1.45 | 453363.4.300_20.peg | -
DTMP Kinase | ATP + dTMP → ADP + dTDP | cytosol | 2.7.4.12, 2.7.4.13, 2.7.4.9 | SP195_RS14150 | -
adenylate kinase (dTTP) | AMP + dTTP ⇌ ADP + dTDP | cytosol | - | 453363.4.1648_17.peg | -
Nucleoside-Diphosphate Kinase (ATP:dTDP) | ATP + dTDP ⇌ ADP + dTTP | cytosol | 2.7.4.6 | SP195_RS12835 | -
Deoxyuridine Phosphorylase | Deoxyuridine + hydrogenphosphate ⇌ 2-Deoxy-D-ribose 1-phosphate + uracil | cytosol | 2.4.2.1, 2.4.2.2, 2.4.2.3, 2.4.2.4 | (SP195_RS11935 or SP195_RS11940) or SP195_RS11910 | -
Nucleoside-Diphosphate Kinase (ATP:GDP) | ATP + GDP ⇌ ADP + GTP | cytosol | 2.7.4.6 | SP195_RS12835 | -
Nucleoside-Diphosphate Kinase (ATP:UDP) | ATP + UDP ⇌ ADP + UTP | cytosol | 2.7.4.6 | 453363.4.1930_16.peg | -
CTP Synthase (NH3) | ATP + Ammonium + UTP → ADP + CTP + 2 proton + hydrogenphosphate | cytosol | 6.3.4.2 | SP195_RS05065 | -
UTPcytidine 5-phosphotransferase | Cytidine + UTP → CMP + proton + UDP | cytosol | 2.7.1.48 | SP195_RS08685 | -
ribonucleoside-triphosphate reductase (UTP) | Reduced thioredoxin + UTP → dUTP + Water + Oxidized thioredoxin | cytosol | 1.17.4.2 | SP195_RS11425 | -
adenylate kinase (dUTP) | AMP + dUTP ⇌ ADP + dUDP | cytosol | - | 453363.4.1648_17.peg | -
Nucleoside-Diphosphate Kinase (ATP:dUDP) | ATP + dUDP ⇌ ADP + dUTP | cytosol | 2.7.4.6 | SP195_RS12835 | -
Uridine triphosphate:AMP phosphotransferase | AMP + UTP ⇌ ADP + UDP | cytosol | 2.7.4.10 | 453363.4.1648_17.peg | -
guanosine-3,5-bis(diphosphate) 3-diphosphatase | Water + Guanosine 3,5-bis(diphosphate) → GDP + Diphosphate | cytosol | 3.1.7.2 | SP195_RS07500 | -
Purine-Nucleoside Phosphorylase (Adenosine) | Adenosine + hydrogenphosphate ⇌ Adenine + alpha-D-Ribose 1-phosphate | cytosol | 2.4.2.1 | SP195_RS11935 or SP195_RS11940 | -
Purine-Nucleoside Phosphorylase (Xanthosine) | hydrogenphosphate + xanthosine ⇌ alpha-D-Ribose 1-phosphate + Xanthine | cytosol | 2.4.2.-, 2.4.2.1 | SP195_RS11940 or SP195_RS11935 | -
Ribonucleoside-Diphosphate Reductase (ADP) | ADP + Reduced thioredoxin → dADP + Water + Oxidized thioredoxin | cytosol | 1.17.4.1 | SP195_RS08565 and SP195_RS08560 and SP195_RS10090 | -
adenylate kinase (dATP) | AMP + dATP ⇌ ADP + dADP | cytosol | - | 453363.4.1648_17.peg | -
guanylate kinase (GMPdATP) | dATP + GMP ⇌ dADP + GDP | cytosol | 2.7.4.8 | SP195_RS06610 | -
Nucleoside-Diphosphate Kinase (ATP:dADP) | ATP + dADP ⇌ ADP + dATP | cytosol | 2.7.4.6 | SP195_RS12835 | -
ATP:AMP Phosphotransferase Ec:2.7.4.11 | ATP + dAMP(2-) ⇌ ADP + dADP | cytosol | 2.7.4.11 | SP195_RS11560 | -
Ribonucleoside-Diphosphate Reductase (GDP) | GDP + Reduced thioredoxin → dGDP + Water + Oxidized thioredoxin | cytosol | 1.17.4.1 | SP195_RS08560 and SP195_RS08565 and SP195_RS10090 | -
Ribonucleoside-Diphosphate Reductase (UDP) | Reduced thioredoxin + UDP → dUDP + Water + Oxidized thioredoxin | cytosol | 1.17.4.1 | SP195_RS10090 and SP195_RS08565 and SP195_RS08560 | -
ribonucleoside-triphosphate reductase (ATP) | ATP + Reduced thioredoxin → dATP + Water + Oxidized thioredoxin | cytosol | 1.17.4.2 | SP195_RS11425 | -
ribonucleoside-triphosphate reductase (GTP) | GTP + Reduced thioredoxin → dGTP + Water + Oxidized thioredoxin | cytosol | 1.17.4.2 | SP195_RS11425 | -
Thymidine Kinase (ATP:Thymidine) | ATP + Thymidine → ADP + dTMP + proton | cytosol | 2.7.1.145, 2.7.1.21 | SP195_RS07905 | -
UMP Kinase | ATP + UMP ⇌ ADP + UDP | cytosol | 2.7.4.14, 2.7.4.22, 2.7.4.4 | - | -
Adenylosuccinate Synthase | L-aspartate + GTP + IMP → N6-(1,2-Dicarboxyethyl)-AMP + GDP + 2 proton + hydrogenphosphate | cytosol | 6.3.4.4 | 453363.4.2090.peg or 453363.4.2368.peg | -
ITPcytidine 5-phosphotransferase | Cytidine + ITP(3-) → CMP + proton + IDP(3-) | cytosol | 2.7.4.14 | SP195_RS07180 | -
Nucleoside-Diphosphate Kinase (ATP:IDP) | ATP + IDP(3-) ⇌ ADP + ITP(3-) | cytosol | 2.7.4.6 | SP195_RS12835 | -
Guanylate Kinase (GMP:ATP) | ATP + GMP ⇌ ADP + GDP | cytosol | 2.7.4.8 | SP195_RS06610 | -
GMP Reductase | GMP + 2 proton + Nicotinamide adenine dinucleotide phosphate - reduced → IMP + Nicotinamide adenine dinucleotide phosphate + Ammonium | cytosol | 1.7.1.7 | 453363.4.1024.peg | -
IMP Dehydrogenase | Water + IMP + Nicotinamide adenine dinucleotide → proton + Nicotinamide adenine dinucleotide - reduced + Xanthosine 5-phosphate | cytosol | 1.1.1.205 | 453363.4.1552_19.peg | -
GMP Synthase | ATP + L-glutamine + Water + Xanthosine 5-phosphate → AMP + L-glutamate + GMP + 2 proton + Diphosphate | cytosol | 6.3.5.2 | 453363.4.1245_17.peg | -

Genes: 453363.4.1648_17.peg, SP195_RS11560, SP195_RS08290, SP195_RS13890, 453363.4.2090.peg, 453363.4.2368.peg, SP195_RS05065, SP195_RS08685, SP195_RS07180, SP195_RS06610, SP195_RS14150, SP195_RS07905, SP195_RS11935, SP195_RS11940, SP195_RS11910, 453363.4.1024.peg, 453363.4.1245_17.peg, 453363.4.1552_19.peg, SP195_RS12835, 453363.4.1930_16.peg, SP195_RS07500, SP195_RS08565, SP195_RS08560, SP195_RS10090, SP195_RS11425, 453363.4.300_20.peg